# 2-Oxocarboxylic acid metabolism - Marivirga harenae
KEGG pathway mhaa01210
Organism: Marivirga harenae (Prokaryotes > Bacteria > Bacteroidota > Marivirga)
The steps and any description are KEGG's general ones. This genome's genes are matched to them by orthology.
Class: Pathway map

2-Oxocarboxylic acids, also called 2-oxo acids and alpha-keto acids, are the most elementary set of metabolites that includes pyruvate (2-oxopropanoate), 2-oxobutanoate, oxaloacetate (2-oxosuccinate) and 2-oxoglutarate. This diagram illustrates the architecture of chain extension and modification reaction modules for 2-oxocarboxylic acids. The chain extension module RM001 is a tricarboxylic pathway where acetyl-CoA derived carbon is used to extend the chain length by one. The chain modification modules RM002 (including RM032) and RM033, together with a reductive amination step (RC00006 or RC00036), generate basic and branched-chain amino acids, respectively. The modification module RM030 is used in the biosynthesis of glucosinolates, a class of plant secondary metabolites, for conversion to oxime followed by addition of thio-glucose moiety. Furthermore, the chain extension from 2-oxoadipate to 2-oxosuberate is followed by coenzyme B biosynthesis in methonogenic archaea.

Valine/isoleucine biosynthesis, pyruvate => valine / 2-oxobutanoate => isoleucine (module M00019, complete in this genome)
Step 1: Pyruvate => (S)-2-Acetolactate. (S)-2-Acetolactate + CO2 <=> 2 Pyruvate (R00226, EC 2.2.1.6). Catalysed by acetolactate synthase I/II/III large subunit: ilvB (Q3Y49_01955); acetolactate synthase I/III small subunit: ilvN (Q3Y49_01950).
Step 2: (S)-2-Acetolactate <=> 3-Hydroxy-3-methyl-2-oxobutanoic acid (R05071, EC 1.1.1.86). Catalysed by ketol-acid reductoisomerase: ilvC (Q3Y49_01945).
Step 3: 3-Hydroxy-3-methyl-2-oxobutanoic acid => (R)-2,3-Dihydroxy-3-methylbutanoate. (R)-2,3-Dihydroxy-3-methylbutanoate + NADP+ <=> 3-Hydroxy-3-methyl-2-oxobutanoic acid + NADPH + H+ (R04440, EC 1.1.1.86). Catalysed by ketol-acid reductoisomerase: ilvC.
Alternative to steps 2-3: (S)-2-Acetolactate => (R)-2,3-Dihydroxy-3-methylbutanoate. (R)-2,3-Dihydroxy-3-methylbutanoate + NADP+ <=> (S)-2-Acetolactate + NADPH + H+ (R04439, EC 1.1.1.86). Catalysed by ketol-acid reductoisomerase: ilvC.
Step 4: (R)-2,3-Dihydroxy-3-methylbutanoate => 3-Methyl-2-oxobutanoic acid. (R)-2,3-Dihydroxy-3-methylbutanoate <=> 3-Methyl-2-oxobutanoic acid + H2O (R04441, EC 4.2.1.9). Catalysed by dihydroxy-acid dehydratase: ilvD (Q3Y49_01960).
Step 5: 3-Methyl-2-oxobutanoic acid <=> L-Valine. L-Valine + 2-Oxoglutarate <=> 3-Methyl-2-oxobutanoic acid + L-Glutamate (R01214, EC 2.6.1.42). Catalysed by branched-chain amino acid aminotransferase: Q3Y49_01965, Q3Y49_12355, Q3Y49_15340, Q3Y49_16970.
Step 6: New starting compound: 2-Oxobutanoate => (S)-2-Aceto-2-hydroxybutanoate. Pyruvate + 2-Oxobutanoate <=> (S)-2-Aceto-2-hydroxybutanoate + CO2 (R08648, EC 2.2.1.6). Catalysed by acetolactate synthase I/II/III large subunit: ilvB; acetolactate synthase I/III small subunit: ilvN.
Step 7: (S)-2-Aceto-2-hydroxybutanoate <=> (R)-3-Hydroxy-3-methyl-2-oxopentanoate (R05069, EC 1.1.1.86). Catalysed by ketol-acid reductoisomerase: ilvC.
Step 8: (R)-3-Hydroxy-3-methyl-2-oxopentanoate => (R)-2,3-Dihydroxy-3-methylpentanoate. (R)-2,3-Dihydroxy-3-methylpentanoate + NADP+ <=> (R)-3-Hydroxy-3-methyl-2-oxopentanoate + NADPH + H+ (R05068, EC 1.1.1.86). Catalysed by ketol-acid reductoisomerase: ilvC.
Step 9: (R)-2,3-Dihydroxy-3-methylpentanoate => (S)-3-Methyl-2-oxopentanoic acid. (R)-2,3-Dihydroxy-3-methylpentanoate <=> (S)-3-Methyl-2-oxopentanoic acid + H2O (R05070, EC 4.2.1.9). Catalysed by dihydroxy-acid dehydratase: ilvD.
Step 10: (S)-3-Methyl-2-oxopentanoic acid <=> L-Isoleucine. L-Isoleucine + 2-Oxoglutarate <=> (S)-3-Methyl-2-oxopentanoic acid + L-Glutamate (R02199, EC 2.6.1.42). Catalysed by branched-chain amino acid aminotransferase: Q3Y49_01965, Q3Y49_12355, Q3Y49_15340, Q3Y49_16970.

Citrate cycle, first carbon oxidation, oxaloacetate => 2-oxoglutarate (module M00010, complete in this genome)
Step 1: Oxaloacetate + Acetyl-CoA => Citrate. Citrate + CoA <=> Acetyl-CoA + H2O + Oxaloacetate (R00351, EC 2.3.3.1). Catalysed by citrate synthase: Q3Y49_16315.
Step 2: Citrate => Isocitrate. Citrate <=> cis-Aconitate + H2O (R01325, EC 4.2.1.3). Catalysed by aconitate hydratase: Q3Y49_12040, acnA (Q3Y49_16905). Then: Isocitrate <=> cis-Aconitate + H2O (R01900, EC 4.2.1.3). Catalysed by aconitate hydratase: Q3Y49_12040, acnA. Alternatively: Citrate <=> Isocitrate (R01324, EC 4.2.1.3). Catalysed by aconitate hydratase: Q3Y49_12040, acnA.
Step 3: Isocitrate => 2-Oxoglutarate. Isocitrate + NADP+ <=> Oxalosuccinate + NADPH + H+ (R01899, EC 1.1.1.42). Catalysed by isocitrate dehydrogenase: Q3Y49_02030, Q3Y49_11330. Then: Oxalosuccinate <=> 2-Oxoglutarate + CO2 (R00268, EC 1.1.1.42). Catalysed by isocitrate dehydrogenase: Q3Y49_02030, Q3Y49_11330. Alternatively: Isocitrate + NADP+ <=> 2-Oxoglutarate + CO2 + NADPH + H+ (R00267, EC 1.1.1.42). Catalysed by isocitrate dehydrogenase: Q3Y49_02030, Q3Y49_11330.

Leucine biosynthesis, 2-oxoisovalerate => 2-oxoisocaproate (module M00432, complete in this genome)
Step 1: 3-Methyl-2-oxobutanoic acid + Acetyl-CoA => alpha-Isopropylmalate. alpha-Isopropylmalate + CoA <=> Acetyl-CoA + 3-Methyl-2-oxobutanoic acid + H2O (R01213, EC 2.3.3.13). Catalysed by 2-isopropylmalate synthase: Q3Y49_01985.
Step 2: alpha-Isopropylmalate => (2R,3S)-3-Isopropylmalate. alpha-Isopropylmalate <=> 2-Isopropylmaleate + H2O (R03968, EC 4.2.1.33). Catalysed by 3-isopropylmalate/(R)-2-methylmalate dehydratase large subunit: leuC (Q3Y49_01980); 3-isopropylmalate/(R)-2-methylmalate dehydratase small subunit: leuD (Q3Y49_01975). Then: (2R,3S)-3-Isopropylmalate <=> 2-Isopropylmaleate + H2O (R04001, EC 4.2.1.33). Catalysed by 3-isopropylmalate/(R)-2-methylmalate dehydratase large subunit: leuC; 3-isopropylmalate/(R)-2-methylmalate dehydratase small subunit: leuD.
Step 3: (2R,3S)-3-Isopropylmalate => 4-Methyl-2-oxopentanoate. (2R,3S)-3-Isopropylmalate + NAD+ <=> (2S)-2-Isopropyl-3-oxosuccinate + NADH + H+ (R04426, EC 1.1.1.85). Catalysed by 3-isopropylmalate dehydrogenase: leuB (Q3Y49_01970). Then: 4-Methyl-2-oxopentanoate + CO2 <=> (2S)-2-Isopropyl-3-oxosuccinate (R01652). Non-enzymatic.

Pyruvate oxidation, pyruvate => acetyl-CoA (module M00307, complete in this genome)
Step 1: Pyruvate + Thiamin diphosphate => 2-(alpha-Hydroxyethyl)thiamine diphosphate. Pyruvate + Thiamin diphosphate <=> 2-(alpha-Hydroxyethyl)thiamine diphosphate + CO2 (R00014, EC 1.2.4.1, 2.2.1.6). Catalysed by pyruvate dehydrogenase E1 component subunit alpha: pdhA (Q3Y49_04450); pyruvate dehydrogenase E1 component subunit beta: Q3Y49_16360; acetolactate synthase I/II/III large subunit: ilvB; acetolactate synthase I/III small subunit: ilvN.
Step 2: 2-(alpha-Hydroxyethyl)thiamine diphosphate + Enzyme N6-(lipoyl)lysine <=> [Dihydrolipoyllysine-residue acetyltransferase] S-acetyldihydrolipoyllysine + Thiamin diphosphate (R03270, EC 1.2.4.1). Catalysed by pyruvate dehydrogenase E1 component subunit alpha: pdhA; pyruvate dehydrogenase E1 component subunit beta: Q3Y49_16360.
Step 3: [Dihydrolipoyllysine-residue acetyltransferase] S-acetyldihydrolipoyllysine => Acetyl-CoA + Enzyme N6-(dihydrolipoyl)lysine. Acetyl-CoA + Enzyme N6-(dihydrolipoyl)lysine <=> CoA + [Dihydrolipoyllysine-residue acetyltransferase] S-acetyldihydrolipoyllysine (R02569, EC 2.3.1.12). Catalysed by pyruvate dehydrogenase E2 component (dihydrolipoyllysine-residue acetyltransferase): Q3Y49_16070.
Alternative to steps 1-3: Pyruvate => Acetyl-CoA. Pyruvate + CoA + NAD+ <=> Acetyl-CoA + CO2 + NADH + H+ (R00209, EC 1.2.1.104). Catalysed by pyruvate dehydrogenase E1 component subunit alpha: pdhA; pyruvate dehydrogenase E1 component subunit beta: Q3Y49_16360; dihydrolipoyl dehydrogenase: lpdA (Q3Y49_03215), lpdA (Q3Y49_09610), Q3Y49_13525; pyruvate dehydrogenase E2 component (dihydrolipoyllysine-residue acetyltransferase): Q3Y49_16070. Alternatively: 2 Reduced ferredoxin + Acetyl-CoA + CO2 + 2 H+ <=> 2 Oxidized ferredoxin + Pyruvate + CoA (R01196, EC 1.2.7.1, 1.2.7.11). Catalysed by 2-oxoglutarate/2-oxoacid ferredoxin oxidoreductase subunit alpha: Q3Y49_14550; 2-oxoglutarate/2-oxoacid ferredoxin oxidoreductase subunit beta: Q3Y49_14555; pyruvate-ferredoxin/flavodoxin oxidoreductase: Q3Y49_14505. Alternatively: Pyruvate + CoA + Oxidized flavodoxin <=> Acetyl-CoA + CO2 + Reduced flavodoxin (R10866, EC 1.2.8.1). Catalysed by pyruvate-ferredoxin/flavodoxin oxidoreductase: Q3Y49_14505.
Step 4: Enzyme N6-(dihydrolipoyl)lysine => Enzyme N6-(lipoyl)lysine. Enzyme N6-(dihydrolipoyl)lysine + NAD+ <=> Enzyme N6-(lipoyl)lysine + NADH + H+ (R07618, EC 1.8.1.4). Catalysed by dihydrolipoyl dehydrogenase: lpdA, Q3Y49_13525.

Ornithine biosynthesis, glutamate => ornithine (module M00028, partly present)
Step 1: L-Glutamate => N-Acetyl-L-glutamate. Reaction R00259. No gene is listed for this step.
Step 2: N-Acetyl-L-glutamate => N-Acetyl-L-glutamate 5-phosphate. ATP + N-Acetyl-L-glutamate <=> ADP + N-Acetyl-L-glutamate 5-phosphate (R02649, EC 2.7.2.8). Catalysed by acetylglutamate kinase: argB (Q3Y49_08810).
Step 3: N-Acetyl-L-glutamate 5-phosphate => N-Acetyl-L-glutamate 5-semialdehyde. N-Acetyl-L-glutamate 5-semialdehyde + Orthophosphate + NADP+ <=> N-Acetyl-L-glutamate 5-phosphate + NADPH + H+ (R03443, EC 1.2.1.38). Catalysed by N-acetyl-gamma-glutamyl-phosphate reductase: argC (Q3Y49_08820).
Step 4: N-Acetyl-L-glutamate 5-semialdehyde => N-Acetylornithine. Reaction R02283. No gene is listed for this step.
Step 5: N-Acetylornithine => L-Ornithine. N-Acetylornithine + H2O <=> Acetate + L-Ornithine (R00669, EC 3.5.1.16). Catalysed by acetylornithine deacetylase: Q3Y49_08805.

Isoleucine biosynthesis, pyruvate => 2-oxobutanoate (module M00535, partly present)
Step 1: Pyruvate => (R)-2-Methylmalate. Reaction R07399. No gene is listed for this step.
Step 2: (R)-2-Methylmalate => 2-Methylmaleate. (R)-2-Methylmalate <=> 2-Methylmaleate + H2O (R03896, EC 4.2.1.35). Catalysed by 3-isopropylmalate/(R)-2-methylmalate dehydratase large subunit: leuC; 3-isopropylmalate/(R)-2-methylmalate dehydratase small subunit: leuD.
Step 3: 2-Methylmaleate => D-erythro-3-Methylmalate. 2-Methylmaleate + H2O <=> D-erythro-3-Methylmalate (R03898, EC 4.2.1.35). Catalysed by 3-isopropylmalate/(R)-2-methylmalate dehydratase large subunit: leuC; 3-isopropylmalate/(R)-2-methylmalate dehydratase small subunit: leuD.
Step 4: D-erythro-3-Methylmalate => 2-Oxobutanoate. 2-Oxobutanoate + CO2 + NADH + H+ <=> D-erythro-3-Methylmalate + NAD+ (R00994, EC 1.1.1.85). Catalysed by 3-isopropylmalate dehydrogenase: leuB.

Further reactions
L-Aspartate => 4-Phospho-L-aspartate. ATP + L-Aspartate <=> ADP + 4-Phospho-L-aspartate (R00480, EC 2.7.2.4). Catalysed by aspartate kinase: Q3Y49_04465, Q3Y49_08300.
4-Phospho-L-aspartate => L-Aspartate 4-semialdehyde. L-Aspartate 4-semialdehyde + Orthophosphate + NADP+ <=> 4-Phospho-L-aspartate + NADPH + H+ (R02291, EC 1.2.1.11). Catalysed by aspartate-semialdehyde dehydrogenase: Q3Y49_05380.
Links 2-Oxoglutarate + L-Phenylalanine and L-Glutamate + Phenylpyruvate. L-Phenylalanine + 2-Oxoglutarate <=> Phenylpyruvate + L-Glutamate (R00694, EC 2.6.1.1). Catalysed by aspartate aminotransferase: Q3Y49_07665.
Links 2-Oxoglutarate + L-Tyrosine and L-Glutamate + 3-(4-Hydroxyphenyl)pyruvate. L-Tyrosine + 2-Oxoglutarate <=> 3-(4-Hydroxyphenyl)pyruvate + L-Glutamate (R00734, EC 2.6.1.1). Catalysed by aspartate aminotransferase: Q3Y49_07665.
2-Oxoglutarate => Succinyl-CoA. 2 Reduced ferredoxin + Succinyl-CoA + CO2 + 2 H+ <=> 2 Oxidized ferredoxin + 2-Oxoglutarate + CoA (R01197, EC 1.2.7.11, 1.2.7.3). Catalysed by 2-oxoglutarate/2-oxoacid ferredoxin oxidoreductase subunit alpha: Q3Y49_14550; 2-oxoglutarate/2-oxoacid ferredoxin oxidoreductase subunit beta: Q3Y49_14555.
2-Oxoglutarate => Succinyl-CoA. 2-Oxoglutarate + CoA + NAD+ <=> Succinyl-CoA + CO2 + NADH + H+ (R08549, EC 1.2.1.105). Catalysed by 2-oxoglutarate dehydrogenase E1 component: Q3Y49_03200; dihydrolipoyl dehydrogenase: lpdA, Q3Y49_13525; 2-oxoglutarate dehydrogenase E2 component (dihydrolipoamide succinyltransferase): odhB (Q3Y49_03205), Q3Y49_13940.
2-Oxoadipate => Glutaryl-CoA. 2-Oxoadipate + CoA + NAD+ <=> Glutaryl-CoA + CO2 + NADH + H+ (R01933, EC 1.2.1.-). Catalysed by dihydrolipoyl dehydrogenase: lpdA, Q3Y49_13525; 2-oxoglutarate dehydrogenase E2 component (dihydrolipoamide succinyltransferase): odhB, Q3Y49_13940.
3-Methyl-2-oxobutanoic acid => 2-Methylpropanoyl-CoA. 3-Methyl-2-oxobutanoic acid + CoA + NAD+ <=> 2-Methylpropanoyl-CoA + CO2 + NADH + H+ (R01210, EC 1.2.1.25). Catalysed by dihydrolipoyl dehydrogenase: lpdA, Q3Y49_13525; 2-oxoisovalerate dehydrogenase E1 component: Q3Y49_01320, Q3Y49_07405.
2-Oxobutanoate <=> (S)-2-Aminobutanoate. (S)-2-Aminobutanoate + 2-Oxoglutarate <=> 2-Oxobutanoate + L-Glutamate (R10991, EC 2.6.1.42). Catalysed by branched-chain amino acid aminotransferase: Q3Y49_01965, Q3Y49_12355, Q3Y49_15340, Q3Y49_16970.
(S)-3-Methyl-2-oxopentanoic acid => (S)-2-Methylbutanoyl-CoA. (S)-3-Methyl-2-oxopentanoic acid + CoA + NAD+ <=> (S)-2-Methylbutanoyl-CoA + CO2 + NADH + H+ (R03171, EC 1.2.1.25). Catalysed by dihydrolipoyl dehydrogenase: lpdA, Q3Y49_13525; 2-oxoisovalerate dehydrogenase E1 component: Q3Y49_01320, Q3Y49_07405.
Oxaloacetate <=> L-Aspartate. L-Aspartate + 2-Oxoglutarate <=> Oxaloacetate + L-Glutamate (R00355, EC 2.6.1.1). Catalysed by aspartate aminotransferase: Q3Y49_07665.
alpha-Isopropylmalate => (2R,3S)-3-Isopropylmalate. (2R,3S)-3-Isopropylmalate <=> alpha-Isopropylmalate (R10170, EC 4.2.1.33). Catalysed by 3-isopropylmalate/(R)-2-methylmalate dehydratase large subunit: leuC; 3-isopropylmalate/(R)-2-methylmalate dehydratase small subunit: leuD.
(2R,3S)-3-Isopropylmalate => 4-Methyl-2-oxopentanoate. (2R,3S)-3-Isopropylmalate + NAD+ <=> 4-Methyl-2-oxopentanoate + CO2 + NADH + H+ (R10052, EC 1.1.1.85). Catalysed by 3-isopropylmalate dehydrogenase: leuB.
4-Methyl-2-oxopentanoate <=> L-Leucine. L-Leucine + 2-Oxoglutarate <=> 4-Methyl-2-oxopentanoate + L-Glutamate (R01090, EC 2.6.1.42). Catalysed by branched-chain amino acid aminotransferase: Q3Y49_01965, Q3Y49_12355, Q3Y49_15340, Q3Y49_16970.
4-Methyl-2-oxopentanoate => 3-Methylbutanoyl-CoA. 4-Methyl-2-oxopentanoate + CoA + NAD+ <=> 3-Methylbutanoyl-CoA + CO2 + NADH + H+ (R01651, EC 1.2.1.25). Catalysed by dihydrolipoyl dehydrogenase: lpdA, Q3Y49_13525; 2-oxoisovalerate dehydrogenase E1 component: Q3Y49_01320, Q3Y49_07405.
2-(2'-Methylthio)ethylmalic acid <=> 3-(2'-Methylthio)ethylmalic acid (R08620, EC 4.2.1.170). Catalysed by 3-isopropylmalate/(R)-2-methylmalate dehydratase large subunit: leuC.
Links 2-Oxo-5-methylthiopentanoic acid and Homomethionine. 2-Oxo-5-methylthiopentanoic acid + L-Amino acid <=> Homomethionine + 2-Oxo acid (R08622, EC 2.6.1.-). Catalysed by branched-chain amino acid aminotransferase: Q3Y49_01965, Q3Y49_12355, Q3Y49_15340, Q3Y49_16970.
2-(3'-Methylthio)propylmalic acid <=> 3-(3'-Methylthio)propylmalic acid (R08624, EC 4.2.1.170). Catalysed by 3-isopropylmalate/(R)-2-methylmalate dehydratase large subunit: leuC.
Links 2-Oxo-6-methylthiohexanoic acid and Dihomomethionine. 2-Oxo-6-methylthiohexanoic acid + L-Amino acid <=> Dihomomethionine + 2-Oxo acid (R08626, EC 2.6.1.-). Catalysed by branched-chain amino acid aminotransferase: Q3Y49_01965, Q3Y49_12355, Q3Y49_15340, Q3Y49_16970.
2-(4'-Methylthio)butylmalic acid <=> 3-(4'-Methylthio)butylmalic acid (R08628, EC 4.2.1.170). Catalysed by 3-isopropylmalate/(R)-2-methylmalate dehydratase large subunit: leuC.
2-(5'-Methylthio)pentylmalic acid <=> 3-(5'-Methylthio)pentylmalic acid (R08634, EC 4.2.1.170). Catalysed by 3-isopropylmalate/(R)-2-methylmalate dehydratase large subunit: leuC.
2-(6'-Methylthio)hexylmalic acid <=> 3-(6'-Methylthio)hexylmalic acid (R08641, EC 4.2.1.170). Catalysed by 3-isopropylmalate/(R)-2-methylmalate dehydratase large subunit: leuC.
2-(7'-Methylthio)heptylmalic acid <=> 3-(7'-Methylthio)heptylmalic acid (R08645, EC 4.2.1.170). Catalysed by 3-isopropylmalate/(R)-2-methylmalate dehydratase large subunit: leuC.

Modules complete in this genome
Valine/isoleucine biosynthesis, pyruvate => valine / 2-oxobutanoate => isoleucine (M00019)
Citrate cycle, first carbon oxidation, oxaloacetate => 2-oxoglutarate (M00010)
Citrate cycle, second carbon oxidation, 2-oxoglutarate => oxaloacetate (M00011)
Leucine biosynthesis, 2-oxoisovalerate => 2-oxoisocaproate (M00432)
Pyruvate oxidation, pyruvate => acetyl-CoA (M00307)
